Aminoacyl-tRNA biosynthesis in Alteromonas macleodii (strain English Channel 673)
Subsystem of Path2Models BMID000000142531, a genome-scale metabolic model of Alteromonas macleodii (strain English Channel 673). It holds 22 reactions and 24 genes.
The model assigns no subsystems; reactions are grouped by the KEGG pathway of their KEGG reaction, so a group may be only a fragment of its pathway. Arrows are two-way because the pipeline did not curate directions.

1. 10-Formyltetrahydrofolate:L-methionyl-tRNA N-formyltransferase (MNXR55425_i), EC 2.1.2.9
   (6S)-5,6,7,8-tetrahydrofolate + N-formylmethionyl-tRNA(fMet) ⇌ 10-formyltetrahydrofolate(2-) + Met-tRNA(Met)  (intracellular)
   Genes: AMEC673_00105

2. L-Methionine:tRNAMet ligase (AMP-forming) (MNXR48613_i), EC 6.1.1.10
   H(+) + diphosphate(3-) + AMP + Met-tRNA(Met) ⇌ ATP + L-methionine zwitterion + tRNA(Met)  (intracellular)
   Genes: AMEC673_11835

3. L-glutamate:tRNA(Glu) ligase (AMP-forming) (MNXR48752_i), EC 6.1.1.17, 6.1.1.24
   ATP + L-glutamate + tRNA(Glu) ⇌ diphosphate(3-) + AMP + L-glutamyl-tRNA(Glu)  (intracellular)
   Genes: AMEC673_06435

4. L-Isoleucine:tRNA(Ile) ligase (AMP-forming) (MNXR48610_i), EC 6.1.1.5
   H(+) + diphosphate(3-) + AMP + L-isoleucyl-tRNA(Ile) ⇌ L-isoleucine zwitterion + ATP + tRNA(Ile)  (intracellular)
   Genes: AMEC673_12955

5. L-Asparagine:tRNA(Asn) ligase (AMP-forming) (MNXR48605_i), EC 6.1.1.22
   H(+) + diphosphate(3-) + AMP + Asn-tRNA(Asn) ⇌ L-asparagine zwitterion + ATP + tRNA(Asn)  (intracellular)
   Genes: AMEC673_06300

6. L-Histidine:tRNA(His) ligase (AMP-forming) (MNXR48609_i), EC 6.1.1.21
   H(+) + diphosphate(3-) + AMP + L-histidyl-tRNA(His) ⇌ L-histidine zwitterion + ATP + tRNA(His)  (intracellular)
   Genes: AMEC673_13130

7. L-Phenylalanine:tRNA(Ala) ligase (AMP-forming) (MNXR48614_i), EC 6.1.1.20
   H(+) + diphosphate(3-) + AMP + L-phenylalanyl-tRNA(Phe) ⇌ ATP + tRNA(Phe) + L-phenylalanine  (intracellular)
   Genes: AMEC673_07520 or AMEC673_07525

8. L-Arginine:tRNA(Arg) ligase (AMP-forming) (MNXR48603_i), EC 6.1.1.19
   2 H(+) + diphosphate(3-) + AMP + Arg-tRNA(Arg) ⇌ ATP + L-argininium(1+) + tRNA(Arg)  (intracellular)
   Genes: AMEC673_05435

9. L-Glutamine:tRNA(Gln) ligase (AMP-forming) (MNXR35885_i), EC 6.1.1.18
   H(+) + diphosphate(3-) + AMP + Gln-tRNA(Gln) ⇌ ATP + L-glutamine zwitterion + tRNA(Gln)  (intracellular)
   Genes: AMEC673_09515

10. L-Cysteine:tRNA(Cys) ligase (AMP-forming) (MNXR55176_i), EC 6.1.1.16
   H(+) + ATP + L-cysteine zwitterion + tRNA(Cys) ⇌ diphosphate(3-) + AMP + L-cysteinyl-tRNA(Cys)  (intracellular)
   Genes: AMEC673_11865

11. glycine:tRNA(Gly) ligase (AMP-forming) (MNXR48608_i), EC 6.1.1.14
   H(+) + diphosphate(3-) + AMP + glycyl-tRNA(Gly) ⇌ glycine + ATP + tRNA(Gly)  (intracellular)
   Genes: AMEC673_00040 or AMEC673_00045

12. L-Aspartate:tRNA(Asp) ligase (AMP-forming) (MNXR55086_i), EC 6.1.1.12, 6.1.1.23
   ATP + L-aspartate(1-) + tRNA(Asp) ⇌ diphosphate(3-) + AMP + L-aspartyl-tRNA(Asn)  (intracellular)
   Genes: AMEC673_06105

13. L-Serine:tRNA(Ser) ligase (AMP-forming) (MNXR48615_i), EC 6.1.1.11
   H(+) + diphosphate(3-) + AMP + L-seryl-tRNA(Ser) ⇌ ATP + L-serine + tRNA(Ser)  (intracellular)
   Genes: AMEC673_10350

14. L-serine:tRNASec ligase (AMP-forming) (MNXR60695_i), EC 6.1.1.11
   H(+) + ATP + L-serine + tRNA(Sec) ⇌ diphosphate(3-) + AMP + L-seryl-tRNA(Sec)  (intracellular)
   Genes: AMEC673_10350

15. L-Valine:tRNAVal ligase (AMP-forming) (MNXR50045_i), EC 6.1.1.9
   H(+) + diphosphate(3-) + AMP + L-valyl-tRNA(Val) ⇌ L-valine zwitterion + ATP + tRNA(Val)  (intracellular)
   Genes: AMEC673_15385

16. L-Alanine:tRNA(Ala) ligase (AMP-forming) (MNXR39686_i), EC 6.1.1.7
   H(+) + diphosphate(3-) + AMP + Ala-tRNA(Ala) ⇌ ATP + L-alanine zwitterion + tRNA(Ala)  (intracellular)
   Genes: AMEC673_05145

17. L-Lysine:tRNALys ligase (AMP-forming) (MNXR55679_i), EC 6.1.1.6
   H(+) + ATP + L-lysinium(1+) + MNXM95609 ⇌ diphosphate(3-) + AMP + L-lysyl-tRNA(Lys)  (intracellular)
   Genes: AMEC673_02925 or AMEC673_05540

18. L-Leucine:tRNA(Leu) ligase (AMP-forming) (MNXR48611_i), EC 6.1.1.4
   H(+) + diphosphate(3-) + AMP + Leu-tRNA(Leu) ⇌ L-leucine zwitterion + ATP + tRNA(Leu)  (intracellular)
   Genes: AMEC673_08705

19. L-Threonine:tRNA(Thr) ligase (AMP-forming) (MNXR48616_i), EC 6.1.1.3
   H(+) + diphosphate(3-) + AMP + L-threonyl-tRNA(Thr) ⇌ L-threonine zwitterion + ATP + tRNA(Thr)  (intracellular)
   Genes: AMEC673_07360

20. L-Tryptophan -tRNA(Trp) ligase (AMP-forming) (MNXR48617_i), EC 6.1.1.2
   H(+) + diphosphate(3-) + AMP + L-tryptophyl-tRNA(Trp) ⇌ ATP + tRNA(Trp) + L-tryptophan zwitterion  (intracellular)
   Genes: AMEC673_01730

21. L-Tyrosine:tRNA(Tyr) ligase (AMP-forming) (MNXR39679_i), EC 6.1.1.1
   H(+) + diphosphate(3-) + AMP + L-tyrosyl-tRNA(Tyr) ⇌ ATP + L-tyrosine zwitterion + tRNA(Tyr)  (intracellular)
   Genes: AMEC673_15175

22. L-proline:tRNA(Pro) ligase (AMP-forming) (MNXR39691_i), EC 6.1.1.15
   H(+) + diphosphate(3-) + AMP + L-prolyl-tRNA(Pro) ⇌ L-proline + ATP + tRNA(Pro)  (intracellular)
   Genes: AMEC673_13065